# Naphthalene degradation - Limnohabitans sp. 103DPR2
KEGG pathway lim00626
Organism: Limnohabitans sp. 103DPR2 (Prokaryotes > Bacteria > Betaproteobacteria > Limnohabitans)
Genes are placed on KEGG's reference pathway by orthology. The organism may not use every step.
Class: Metabolism > Xenobiotics biodegradation and metabolism

## Reactions
Naphthalene => cis-1,2-Dihydronaphthalene-1,2-diol. Naphthalene + Oxygen + NADH + H+ <=> cis-1,2-Dihydronaphthalene-1,2-diol + NAD+ (R02968, EC 1.14.12.12). Catalysed by naphthalene 1,2-dioxygenase ferredoxin component: ndoA (L103DPR2_01956).
Salicylate => 2,5-Dihydroxybenzoate. Salicylate + NADH + Oxygen + H+ <=> 2,5-Dihydroxybenzoate + NAD+ + H2O (R07709, EC 1.14.13.172). Catalysed by naphthalene 1,2-dioxygenase ferredoxin component: ndoA; salicylate 5-hydroxylase large subunit: nagG_2 (L103DPR2_01958); salicylate 5-hydroxylase small subunit: nagH (L103DPR2_01957).
Salicylate => 2,5-Dihydroxybenzoate. Salicylate + NADPH + Oxygen + H+ <=> 2,5-Dihydroxybenzoate + NADP+ + H2O (R07710, EC 1.14.13.172). Catalysed by naphthalene 1,2-dioxygenase ferredoxin component: ndoA; salicylate 5-hydroxylase large subunit: nagG_2; salicylate 5-hydroxylase small subunit: nagH.
1-Methylnaphthalene => cis-1,2-Dihydroxy-1,2-dihydro-8-methylnaphthalene. 1-Methylnaphthalene + Oxygen + NADH + H+ <=> cis-1,2-Dihydroxy-1,2-dihydro-8-methylnaphthalene + NAD+ (R06909, EC 1.14.12.12). Catalysed by naphthalene 1,2-dioxygenase ferredoxin component: ndoA.
(2-Naphthyl)methanol => cis-1,2-Dihydroxy-1,2-dihydro-7-hydroxymethylnaphthalene. (2-Naphthyl)methanol + Oxygen + NADH + H+ <=> cis-1,2-Dihydroxy-1,2-dihydro-7-hydroxymethylnaphthalene + NAD+ (R06930, EC 1.14.12.12). Catalysed by naphthalene 1,2-dioxygenase ferredoxin component: ndoA.
2-Methylnaphthalene => cis-1,2-Dihydroxy-1,2-dihydro-7-methylnaphthalene. 2-Methylnaphthalene + Oxygen + NADH + H+ <=> cis-1,2-Dihydroxy-1,2-dihydro-7-methylnaphthalene + NAD+ (R06937, EC 1.14.12.12). Catalysed by naphthalene 1,2-dioxygenase ferredoxin component: ndoA.
